One subsystem of LPL_AU1 (Devlin-Moyer/macaw), a genome-scale metabolic model of Lactiplantibacillus plantarum WCFS1: 3 reactions and 2 genes.

reaction | equation | compartment | EC | gene rule | PMID
2-aceto-2-hydroxybutanoate synthase | 2-Oxobutanoate + H+ + Pyruvate => CO2 + (S)-2-Aceto-2-hydroxybutanoate | cytosol | 2.2.1.6 | lp_1005 | -
Acetolactate synthase | H+ + 2 Pyruvate => (S)-2-Acetolactate + CO2 | cytosol | 2.2.1.6 | lp_1005 | -
Acetolactate decarboxylase | (S)-2-Acetolactate + H+ => R Acetoin C4H8O2 + CO2 | cytosol | 4.1.1.5 | lp_2030 | -

Subsystem: map00660